One subsystem of Lactobacillus delbrueckii subsp. bulgaricus strain Lb1-GS-1 (Tjmoutinho/Lactobacillus), a genome-scale metabolic model of Lactobacillus delbrueckii subsp. bulgaricus: 40 reactions and 43 genes.
The model file names no subsystems; reactions are grouped by the subsystem or pathway that their identifiers have in BiGG, VMH, KEGG or MetaCyc, so a group may be only a fragment of its pathway.

reaction | equation | compartment | EC | gene rule | PMID
ATP:CMP phosphotransferase | ATP + CMP + H+ <=> ADP + CDP | cytosol | 2.7.4.14, 2.7.4.25 | 1585_._18_._peg_._162 | -
ATP:dCMP phosphotransferase | ATP + H+ + dCMP <=> ADP + dCDP | cytosol | 2.7.4.14, 2.7.4.25 | 1585_._18_._peg_._162 | -
2'-Deoxycytidine 5'-monophosphate phosphohydrolase | H2O + dCMP => Phosphate + Deoxycytidine | cytosol | 3.1.3.-, 3.1.3.5 | 1585_._18_._peg_._1090 | -
Deoxycytidine aminohydrolase | H2O + H+ + Deoxycytidine => NH3 + Deoxyuridine | cytosol | 3.5.4.14, 3.5.4.5 | 1585_._18_._peg_._985 or 1585_._18_._peg_._1143 | -
ATP:deoxyuridine 5'-phosphotransferase | ATP + Deoxyuridine <=> ADP + H+ + dUMP | cytosol | 2.7.1.21 | 1585_._18_._peg_._1617 | -
dCTP aminohydrolase (dUMP-forming) | 2 H2O + dCTP <=> PPi + NH3 + H+ + dUMP | cytosol | 3.5.4.30 | 1585_._18_._peg_._985 | -
ATP:dUMP phosphotransferase | ATP + H+ + dUMP <=> ADP + dUDP | cytosol | 2.7.4.4, 2.7.4.9 | 1585_._18_._peg_._1133 | -
2'-Deoxyuridine 5'-monophosphate phosphohydrolase | H2O + dUMP => Phosphate + Deoxyuridine | cytosol | 3.1.3.5 | 1585_._18_._peg_._1090 | -
5,10-Methylenetetrahydrofolate:dUMP C-methyltransferase | 5-10-Methylenetetrahydrofolate + dUMP => dTMP + Dihydrofolate | cytosol | 2.1.1.45 | 1585_._18_._peg_._1707 | -
Thymidylate 5'-phosphohydrolase | H2O + dTMP => Phosphate + Thymidine | cytosol | 3.1.3.35, 3.1.3.5 | 1585_._18_._peg_._1090 | -
ATP:thymidine 5'-phosphotransferase | ATP + Thymidine <=> ADP + H+ + dTMP | cytosol | 2.7.1.21 | 1585_._18_._peg_._1617 | -
ATP:dTMP phosphotransferase | ATP + H+ + dTMP <=> ADP + dTDP | cytosol | 2.7.4.12, 2.7.4.13, 2.7.4.9 | 1585_._18_._peg_._477 | -
dCMP aminohydrolase | H2O + H+ + dCMP => NH3 + dUMP | cytosol | 3.5.4.12 | 1585_._18_._peg_._1276 | -
Orotidine-5'-phosphate:diphosphate phospho-alpha-D-ribosyl-transferase | PRPP + Orotate => PPi + H+ + Orotidylic acid | cytosol | 2.4.2.10 | 1585_._18_._peg_._26 or 1585_._18_._peg_._1158 | -
orotidine-5'-phosphate carboxy-lyase (UMP-forming) | H+ + Orotidylic acid => CO2 + UMP | cytosol | 4.1.1.23 | 1585_._18_._peg_._27 | -
Uridine 5'-monophosphate phosphohydrolase | H2O + UMP => Phosphate + Uridine | cytosol | 3.1.3.5 | 1585_._18_._peg_._1090 | -
Uridine:phosphate alpha-D-ribosyltransferase | Phosphate + Uridine <=> Uracil + Ribose 1-phosphate | cytosol | 2.4.2.2, 2.4.2.3 | 1585_._18_._peg_._1775 | -
uracil hydro-lyase (adding D-ribose 5-phosphate;pseudouridine-5'-phosphate-forming) | Uracil + ribose-5-phosphate => H2O + Pseudouridine 5'-phosphate | cytosol | 3.2.-.-, 4.2.1.70 | 1585_._18_._peg_._1233 and 1585_._18_._peg_._159 and 1585_._18_._peg_._1643 | -
UMP:diphosphate phospho-alpha-D-ribosyltransferase | Uracil + PRPP => PPi + H+ + UMP | cytosol | 2.4.2.9 | (1585_._18_._peg_._42 or 1585_._18_._peg_._484) and 1585_._18_._peg_._1621 | -
GTP:uridine 5'-phosphotransferase | GTP + Uridine <=> GDP + H+ + UMP | cytosol | 2.7.1.48 | 1585_._18_._peg_._1438 or 1585_._18_._peg_._1439 | -
ATP:UMP phosphotransferase | ATP + H+ + UMP <=> ADP + UDP | cytosol | 2.7.4.14, 2.7.4.22, 2.7.4.4 | 1585_._18_._peg_._1350 or 1585_._18_._peg_._1133 | -
ATP:uridine 5'-phosphotransferase | ATP + Uridine <=> ADP + H+ + UMP | cytosol | 2.7.1.48 | 1585_._18_._peg_._1438 or 1585_._18_._peg_._1439 | -
ITP:uridine 5'-phosphotransferase | ITP + Uridine <=> H+ + IDP + UMP | cytosol | 2.7.1.48 | 1585_._18_._peg_._1438 or 1585_._18_._peg_._1439 | -
ITP:cytidine 5'-phosphotransferase | ITP + Cytidine <=> CMP + H+ + IDP | cytosol | 2.7.1.48 | 1585_._18_._peg_._162 | -
(S)-Dihydroorotate amidohydrolase | H2O + S-Dihydroorotate <=> H+ + N-Carbamoyl-L-aspartate | cytosol | 3.5.2.3 | 1585_._18_._peg_._1214 or 1585_._18_._peg_._1215 or 1585_._18_._peg_._44 | -
2',3'-Cyclic CMP 3'-nucleotidohydrolase | H2O + 2',3'-Cyclic CMP => H+ + 3'-CMP | cytosol | 3.1.4.16 | 1585_._18_._peg_._137 | -
Cytidine-5'-monophosphate phosphohydrolase | H2O + CMP => Phosphate + Cytidine | cytosol | 3.1.3.5, 3.1.3.91 | 1585_._18_._peg_._1090 | -
GTP:cytidine 5'-phosphotransferase | GTP + Cytidine <=> GDP + CMP + H+ | cytosol | 2.7.1.-, 2.7.1.48 | 1585_._18_._peg_._1438 or 1585_._18_._peg_._1439 | -
ATP:cytidine 5'-phosphotransferase | ATP + Cytidine <=> ADP + CMP + H+ | cytosol | 2.7.1.-, 2.7.1.213, 2.7.1.48 | 1585_._18_._peg_._1438 or 1585_._18_._peg_._1439 | -
UTP:cytidine 5'-phosphotransferase | UTP + Cytidine <=> UDP + CMP + H+ | cytosol | 2.7.1.48 | 1585_._18_._peg_._1438 or 1585_._18_._peg_._1439 | -
Cytidine aminohydrolase | H2O + H+ + Cytidine => NH3 + Uridine | cytosol | 3.5.4.5 | 1585_._18_._peg_._985 or 1585_._18_._peg_._1143 | -
2',3'-Cyclic UMP 3'-nucleotidohydrolase | H2O + 2',3'-Cyclic UMP => H+ + 3'-UMP | cytosol | 3.1.4.16 | 1585_._18_._peg_._137 | -
UTP:L-glutamine amido-ligase (ADP-forming) | H2O + ATP + L-Glutamine + UTP => ADP + Phosphate + L-Glutamate + CTP + 2 H+ | cytosol | 6.3.4.2 | 1585_._18_._peg_._1291 | -
2'-Deoxyuridine 5'-triphosphate:oxydized-thioredoxin 2'-oxidoreductase | CTP + trdrd => H2O + dCTP + trdox | cytosol | 1.17.4.2 | 1585_._18_._peg_._1864 | -
NADPH:oxidized-thioredoxin oxidoreductase | NADPH + H+ + trdox <=> NADP + trdrd | cytosol | 1.6.4.5, 1.8.1.9 | 1585_._18_._peg_._1533 or 1585_._18_._peg_._433 | -
2'-Deoxyuridine 5'-triphosphate:oxydized-thioredoxin 2'-oxidoreductase | UTP + trdrd => H2O + dUTP + trdox | cytosol | 1.17.4.2 | 1585_._18_._peg_._1864 | -
dUTP nucleotidohydrolase | H2O + dUTP => PPi + 2 H+ + dUMP | cytosol | 3.6.1.19, 3.6.1.23 | 1585_._18_._peg_._679 or 1585_._18_._peg_._1507 | -
UTP:ammonia ligase(ADP-forming) | ATP + NH3 + UTP <=> ADP + Phosphate + CTP + 2 H+ | cytosol | 6.3.4.2 | 1585_._18_._peg_._1291 | -
hydrogen-carbonate:L-glutamine amido-ligase (ADP-forming, carbamate-phosphorylating) | H2O + 2 ATP + L-Glutamine + H2CO3 => 2 ADP + Phosphate + L-Glutamate + 2 H+ + Carbamoylphosphate | cytosol | 6.3.5.5 | (1585_._18_._peg_._1231 or 1585_._18_._peg_._1404 or 1585_._18_._peg_._1405 or 1585_._18_._peg_._46 or 1585_._18_._peg_._564 or 1585_._18_._peg_._565) and (1585_._18_._peg_._1232 or 1585_._18_._peg_._45 or 1585_._18_._peg_._566) | -
Carbamoyl-phosphate:L-aspartate carbamoyltransferase | L-Aspartate + Carbamoylphosphate => Phosphate + H+ + N-Carbamoyl-L-aspartate | cytosol | 2.1.3.2 | 1585_._18_._peg_._1216 or 1585_._18_._peg_._43 | -

Subsystem: Pyrimidine metabolism